# Cardiolipin Biosynthesis CL(i-15:0/i-17:0/i-18:0/19:0) (PW478107)

Organism: Homo sapiens
Category: Metabolic

## Summary
Cardiolipin (CL) is an important component of the inner mitochondrial membrane where it constitutes about 20% of the total lipid composition. It is essential for the optimal function of numerous enzymes that are involved in mitochondrial energy metabolism (Wikipedia). Cardiolipin biosynthesis occurs mainly in the mitochondria, but there also exists an alternative synthesis route for CDP-diacylglycerol that takes place in the endoplasmic reticulum. This second route may supplement this pathway. All membrane-localized enzymes are coloured dark green in the image. First, dihydroxyacetone phosphate (or glycerone phosphate) from glycolysis is used by the cytosolic enzyme glycerol-3-phosphate dehydrogenase [NAD(+)] to synthesize sn-glycerol 3-phosphate. Second, the mitochondrial outer membrane enzyme glycerol-3-phosphate acyltransferase esterifies an acyl-group to the sn-1 position of sn-glycerol 3-phosphate to form 1-acyl-sn-glycerol 3-phosphate (lysophosphatidic acid or LPA). Third, the enzyme 1-acyl-sn-glycerol-3-phosphate acyltransferase converts LPA into phosphatidic acid (PA or 1,2-diacyl-sn-glycerol 3-phosphate) by esterifying an acyl-group to the sn-2 position of the glycerol backbone. PA is then transferred to the inner mitochondrial membrane to continue cardiolipin synthesis. Fourth, magnesium-dependent phosphatidate cytidylyltransferase catalyzes the conversion of PA into CDP-diacylglycerol. Fifth, CDP-diacylglycerol--glycerol-3-phosphate 3-phosphatidyltransferase synthesizes phosphatidylglycerophosphate (PGP). Sixth, phosphatidylglycerophosphatase and protein-tyrosine phosphatase dephosphorylates PGP to form phosphatidylglycerol (PG). Last, cardiolipin synthase catalyzes the synthesis of cardiolipin by transferring a phosphatidyl group from a second CDP-diacylglycerol to PG. It requires a divalent metal cation cofactor.

## Reactions among these elements
1. Dihydroxyacetone phosphate + NADH => Glycerol 3-phosphate + NAD; enzyme: Glycerol-3-phosphate dehydrogenase [NAD(+)], cytoplasmic (GPD1)
2. Isopentadecanoyl-CoA + Glycerol 3-phosphate => Coenzyme A + LysoPA(i-15:0/0:0); enzyme: Glycerol-3-phosphate acyltransferase

## Proteins
Glycerol-3-phosphate dehydrogenase [NAD(+)], cytoplasmic (GPD1, P21695); 1-Acyl-sn-glycerol-3-phosphate acyltransferase epsilon (AGPAT5, Q9NUQ2); Phosphatidate cytidylyltransferase 2 (CDS2, O95674); CDP-diacylglycerol--glycerol-3-phosphate 3-phosphatidyltransferase, mitochondrial (PGS1, Q32NB8); Phosphatidylglycerophosphatase and protein-tyrosine phosphatase 1 (PTPMT1, Q8WUK0); Cardiolipin synthase (CRLS1, Q9UJA2); Glycerol-3-phosphate acyltransferase

## Genes in the diagram
GPAM

## Metabolites
CDP-DG(i-15:0/i-17:0); Coenzyme A; Cytidine monophosphate; Cytidine triphosphate; Dihydroxyacetone phosphate; Glycerol 3-phosphate; Hydrogen Ion; Isoheptadecanoyl-CoA; Isopentadecanoyl-CoA; LysoPA(i-15:0/0:0); NAD; NADH; PA(i-15:0/i-17:0); PG(16:0/16:0); Phosphate; Pyrophosphate; Water

## References
PMID 16678169, PMID 21173190, PMID 22409430, PMID 18238778, PMID 16460752